One subsystem of SRR9220722.asm1 (Gibbons-Lab/2021_microbiome_course_data), a genome-scale metabolic model of an organism or community that the file does not name: 3 reactions and 4 genes.
The model file names no subsystems; reactions are grouped by the subsystem or pathway that their identifiers have in BiGG, VMH, KEGG or MetaCyc, so a group may be only a fragment of its pathway.

reaction | equation | compartment | EC | gene rule | PMID
Glutathione peroxidase | 2 Reduced glutathione + Hydrogen peroxide → Oxidized glutathione + 2 H2O | extracellular space | 1.11.1.9 | k141_166_100 | -
Glutathione peridoxase | 2 Reduced glutathione + Hydrogen peroxide → Oxidized glutathione + 2 H2O | cytosol | 1.11.1.9 | k141_166_100 or k141_166_44 or k141_57_183 | -
Glutathione hydralase (periplasmic) | Reduced glutathione + H2O → Cys Gly + L-Glutamate | cytosol | 3.4.19.13 | k141_59_107 | -

Genes: k141_166_100, k141_166_44, k141_57_183, k141_59_107

Subsystem: Glutathione metabolism